Pathway: Pyrimidine metabolism - Cyanobacterium endosymbiont of Epithemia turgida
KEGG pathway ceo00240
Organism: Cyanobacterium endosymbiont of Epithemia turgida (Prokaryotes > Bacteria > Cyanobacteriota > unclassified Cyanobacteria)
Genes are placed on KEGG's reference pathway by orthology. The organism may not use every step.
Class: Metabolism > Nucleotide metabolism

Pyrimidine deoxyribonucleotide biosynthesis, UDP => dTTP (module M00938, complete in this genome)
(1) UDP => dUDP. dUDP + Thioredoxin disulfide + H2O <=> Thioredoxin + UDP (R02018, EC 1.17.4.1). Catalysed by ribonucleoside-diphosphate reductase alpha chain: nrdA (ETSB_0865); ribonucleoside-diphosphate reductase beta chain: nrdB (ETSB_0864).
(2) dUDP <=> dUTP. ATP + dUDP <=> ADP + dUTP (R02331, EC 2.7.4.6). Catalysed by nucleoside-diphosphate kinase: ndk (ETSB_1596).
(3) dUTP => dUMP. dUTP + H2O <=> dUMP + Diphosphate (R02100, EC 3.6.1.23). Catalysed by dUTP diphosphatase: ETSB_1910.
(4) dUMP => dTMP. dUMP + 5,10-Methylenetetrahydrofolate <=> Dihydrofolate + dTMP (R02101, EC 2.1.1.45). Catalysed by thymidylate synthase: ETSB_1909.
(5) dTMP => dTDP. ATP + dTMP <=> ADP + dTDP (R02094, EC 2.7.4.9). Catalysed by dTMP kinase: tmk (ETSB_1907).
(6) dTDP <=> dTTP. ATP + dTDP <=> ADP + dTTP (R02093, EC 2.7.4.6). Catalysed by nucleoside-diphosphate kinase: ndk.

Pyrimidine ribonucleotide biosynthesis, UMP => UDP/UTP,CDP/CTP (module M00052, complete in this genome)
(1) UMP <=> UDP. ATP + UMP <=> ADP + UDP (R00158, EC 2.7.4.22). Catalysed by uridylate kinase: pyrH (ETSB_0532).
(2) UDP <=> UTP. ATP + UDP <=> ADP + UTP (R00156, EC 2.7.4.6). Catalysed by nucleoside-diphosphate kinase: ndk.
(3) UTP => CTP. ATP + UTP + Ammonia <=> ADP + Orthophosphate + CTP (R00571, EC 6.3.4.2). Catalysed by CTP synthase: pyrG (ETSB_1823). Alternatively: ATP + UTP + L-Glutamine + H2O <=> ADP + Orthophosphate + CTP + L-Glutamate (R00573, EC 6.3.4.2). Catalysed by CTP synthase: pyrG.
(4) CTP <=> CDP. ATP + CDP <=> ADP + CTP (R00570, EC 2.7.4.6). Catalysed by nucleoside-diphosphate kinase: ndk.

Deoxyribonucleotide biosynthesis, ADP/GDP/CDP/UDP => dATP/dGTP/dCTP/dUTP (module M00053, complete in this genome)
(1) ADP => dADP. dADP + Thioredoxin disulfide + H2O <=> Thioredoxin + ADP (R02017, EC 1.17.4.1). Catalysed by ribonucleoside-diphosphate reductase alpha chain: nrdA; ribonucleoside-diphosphate reductase beta chain: nrdB.
(2) dADP => dATP. ATP + dADP <=> ADP + dATP (R01137, EC 2.7.4.6). Catalysed by nucleoside-diphosphate kinase: ndk.
(3) New starting compound: GDP => dGDP. dGDP + Thioredoxin disulfide + H2O <=> GDP + Thioredoxin (R02019, EC 1.17.4.1). Catalysed by ribonucleoside-diphosphate reductase alpha chain: nrdA; ribonucleoside-diphosphate reductase beta chain: nrdB.
(4) dGDP => dGTP. ATP + dGDP <=> ADP + dGTP (R01857, EC 2.7.4.6). Catalysed by nucleoside-diphosphate kinase: ndk.
(5) New starting compound: CDP => dCDP. dCDP + Thioredoxin disulfide + H2O <=> Thioredoxin + CDP (R02024, EC 1.17.4.1). Catalysed by ribonucleoside-diphosphate reductase alpha chain: nrdA; ribonucleoside-diphosphate reductase beta chain: nrdB.
(6) dCDP <=> dCTP. ATP + dCDP <=> ADP + dCTP (R02326, EC 2.7.4.6). Catalysed by nucleoside-diphosphate kinase: ndk.
(7) New starting compound: UDP => dUDP. Reaction R02018 (nrdA, nrdB), as in step 1 of module M00938.
(8) dUDP <=> dUTP. Reaction R02331 (ndk), as in step 2 of module M00938.

De novo pyrimidine biosynthesis, glutamine (+ PRPP) => UMP (module M00051, partly present)
(1) L-Glutamine => Carbamoyl phosphate. 2 ATP + L-Glutamine + HCO3- + H2O <=> 2 ADP + Orthophosphate + L-Glutamate + Carbamoyl phosphate (R00575, EC 6.3.5.5). Catalysed by carbamoyl-phosphate synthase large subunit: carB (ETSB_1839); carbamoyl-phosphate synthase small subunit: carA (ETSB_0973).
(2) Carbamoyl phosphate => N-Carbamoyl-L-aspartate. Carbamoyl phosphate + L-Aspartate <=> Orthophosphate + N-Carbamoyl-L-aspartate (R01397, EC 2.1.3.2). Catalysed by aspartate carbamoyltransferase catalytic subunit: pyrB (ETSB_0593).
(3) N-Carbamoyl-L-aspartate <=> (S)-Dihydroorotate. (S)-Dihydroorotate + H2O <=> N-Carbamoyl-L-aspartate (R01993, EC 3.5.2.3). Catalysed by dihydroorotase: pyrC1 (ETSB_0384), pyrC2 (ETSB_0781).
(4) (S)-Dihydroorotate <=> Orotate. (S)-Dihydroorotate + Quinone <=> Orotate + Hydroquinone (R01868, EC 1.3.5.2). Catalysed by dihydroorotate dehydrogenase: pyrD (ETSB_1096).
(5) Orotate + 5-Phospho-alpha-D-ribose 1-diphosphate <=> Orotidine 5'-phosphate. Orotidine 5'-phosphate + Diphosphate <=> Orotate + 5-Phospho-alpha-D-ribose 1-diphosphate (R01870, EC 2.4.2.10). Catalysed by orotate phosphoribosyltransferase: pyrE (ETSB_1537).
(6) Orotidine 5'-phosphate => UMP. Orotidine 5'-phosphate <=> UMP + CO2 (R00965, EC 4.1.1.23). Catalysed by orotidine-5'-phosphate decarboxylase: pyrF (ETSB_1435).

Further reactions
- Uracil => UMP. UMP + Diphosphate <=> Uracil + 5-Phospho-alpha-D-ribose 1-diphosphate (R00966, EC 2.4.2.9). Catalysed by uracil phosphoribosyltransferase: upp (ETSB_1631); pyrimidine operon attenuation protein / uracil phosphoribosyltransferase: pyrR (ETSB_1378).
- UMP => Uridine. UMP + H2O <=> Uridine + Orthophosphate (R00963, EC 3.1.3.5). Catalysed by 5'/3'-nucleotidase: surE (ETSB_1164).
- dUMP => dUDP. ATP + dUMP <=> ADP + dUDP (R02098, EC 2.7.4.9). Catalysed by dTMP kinase: tmk.
- dUMP => Deoxyuridine. dUMP + H2O <=> Deoxyuridine + Orthophosphate (R02102, EC 3.1.3.5). Catalysed by 5'/3'-nucleotidase: surE.
- dTMP => Thymidine. dTMP + H2O <=> Thymidine + Orthophosphate (R01569, EC 3.1.3.5). Catalysed by 5'/3'-nucleotidase: surE.
- dTTP => dTMP. dTTP + H2O <=> dTMP + Diphosphate (R11323, EC 3.6.1.-). Catalysed by nucleoside triphosphate pyrophosphatase: ETSB_1883.
- UTP => UMP. UTP + H2O <=> UMP + Diphosphate (R00662, EC 3.6.1.-). Catalysed by nucleoside triphosphate pyrophosphatase: ETSB_1883.
- CTP => CMP. CTP + H2O <=> CMP + Diphosphate (R00515, EC 3.6.1.-). Catalysed by nucleoside triphosphate pyrophosphatase: ETSB_1883.
- CMP => Cytidine. CMP + H2O <=> Cytidine + Orthophosphate (R00511, EC 3.1.3.5). Catalysed by 5'/3'-nucleotidase: surE.
- CMP <=> CDP. ATP + CMP <=> ADP + CDP (R00512, EC 2.7.4.25). Catalysed by pantoate ligase / CMP/dCMP kinase: panC (ETSB_1490).
- dCMP => dUMP. dCMP + H2O <=> dUMP + Ammonia (R01663, EC 3.5.4.12). Catalysed by dCMP deaminase: ETSB_1911.
- dCMP => Deoxycytidine. dCMP + H2O <=> Deoxycytidine + Orthophosphate (R01664, EC 3.1.3.5). Catalysed by 5'/3'-nucleotidase: surE.
- dCMP <=> dCDP. ATP + dCMP <=> ADP + dCDP (R01665, EC 2.7.4.25). Catalysed by pantoate ligase / CMP/dCMP kinase: panC.
- 2'-Deoxy-5-hydroxymethylcytidine-5'-diphosphate => 2'-Deoxy-5-hydroxymethylcytidine-5'-triphosphate. 2'-Deoxy-5-hydroxymethylcytidine-5'-diphosphate + ATP <=> 2'-Deoxy-5-hydroxymethylcytidine-5'-triphosphate + ADP (R00139, EC 2.7.4.6). Catalysed by nucleoside-diphosphate kinase: ndk.
- 3'-UMP => Uridine. 3'-UMP + H2O <=> Uridine + Orthophosphate (R01877, EC 3.1.3.6). Catalysed by 5'/3'-nucleotidase: surE.
- 3'-CMP => Cytidine. 3'-CMP + H2O <=> Cytidine + Orthophosphate (R02370, EC 3.1.3.6). Catalysed by 5'/3'-nucleotidase: surE.

Compounds on the reference map, across all species
UDP; DNA; RNA; CMP; CTP; L-Glutamine; UTP; Urea; beta-Alanine; UMP; Uracil; CDP; 5-Phospho-alpha-D-ribose 1-diphosphate; Carbamoyl phosphate; Thymine; Thymidine; 3-Oxopropanoate; dCMP; Orotate; Uridine; (S)-Dihydroorotate; dTDP; dTMP; dUMP; Cytosine; Malonate; 5,6-Dihydrouracil; N-Carbamoyl-L-aspartate; dCTP; dTTP; dUTP; Cytidine; Deoxyuridine; 2-Deoxy-D-ribose 1-phosphate; dCDP; Barbiturate; Deoxycytidine; 3',5'-Cyclic CMP; 3-Hydroxypropanoate; Orotidine 5'-phosphate; Pseudouridine 5'-phosphate; (R)-3-Amino-2-methylpropanoate; dUDP; 3'-UMP; Carbamate; Pseudouridine; Methylmalonate; 2',3'-Cyclic CMP; 2',3'-Cyclic UMP; 5-Methylcytosine; 3-Ureidopropionate; 5-Hydroxymethyldeoxycytidylate; 5-Methylbarbiturate; 3'-CMP; P1,P4-Bis(5'-uridyl) tetraphosphate; 2'-Deoxy-5-hydroxymethylcytidine-5'-diphosphate; 2'-Deoxy-5-hydroxymethylcytidine-5'-triphosphate; 3-Oxo-3-ureidopropanoate; (Z)-3-Ureidoacrylate peracid; (Z)-3-Peroxyaminoacrylate; Aminoacrylate; Ureidoacrylate; 3-Oxo-3-ureidoisobutyrate; (R)-5,6-Dihydrothymine; (R)-3-Ureidoisobutyrate; 3',5'-Cyclic UMP

Modules complete in this genome
- Pyrimidine ribonucleotide biosynthesis, UMP => UDP/UTP,CDP/CTP (M00052)
- Deoxyribonucleotide biosynthesis, ADP/GDP/CDP/UDP => dATP/dGTP/dCTP/dUTP (M00053)
- Pyrimidine deoxyribonucleotide biosynthesis, UDP => dTTP (M00938)

Related pathways
- Pentose phosphate pathway; Arginine biosynthesis; Alanine, aspartate and glutamate metabolism; Valine, leucine and isoleucine degradation
